Vitamin B6 metabolism in Escherichia coli KTE206
Subsystem of AGORA2 Escherichia coli KTE206, a genome-scale metabolic model of Escherichia coli KTE206, version 2.01. It holds 15 reactions and 24 genes.

reaction | equation | compartment | EC | gene rule | PMID
E4PD: Erythrose 4-phosphate dehydrogenase | D-Erythrose 4-phosphate + H2O + NAD+ <=> 4-Phospho-D-erythronate + 2 H+ + NADH | cytosol | 1.2.1.72 | 1181752.3.1708.peg | -
PERD: Erythronate 4-phosphate (4per) dehydrogenase | 4-Phospho-D-erythronate + NAD+ <=> H+ + NADH + 2-Oxo-3-hydroxy-4-phosphobutanoate | cytosol | 1.1.1.290 | 1181752.3.1310_4.peg or 1181752.3.2704_3.peg or 1181752.3.3178_4.peg or 1181752.3.3262_4.peg | -
OHPBAT: O-Phospho-4-hydroxy-L-threonine:2-oxoglutarate aminotransferase | L-glutamate + 2-Oxo-3-hydroxy-4-phosphobutanoate <=> 2-Oxoglutarate + O-Phospho-4-hydroxy-L-threonine | cytosol | 2.6.1.52 | 1181752.3.1205.peg | -
4HTHRS: 4-Hydroxy-L-threonine synthase | H2O + O-Phospho-4-hydroxy-L-threonine => 4-Hydroxy-L-threonine + phosphate | cytosol | 4.2.3.1 | WP_000781063.1 or A15M_RS21980 | -
PHTHRDH: NAD-dependent threonine 4-phosphate dehydrogenase | NAD+ + O-Phospho-4-hydroxy-L-threonine <=> 2-Amino-3-oxo-4-phosphonooxybutyrate + H+ + NADH | cytosol | 1.1.1.262 | 1181752.3.264_6.peg or 1181752.3.989_7.peg | -
AMOPBHL: 4-hydroxythreonine-4-phosphate dehydrogenase | 2-Amino-3-oxo-4-phosphonooxybutyrate + H+ => 3-Amino-2-oxopropyl phosphate + CO2 | cytosol | 1.1.1.262 | A15M_RS18380 or WP_001059578.1 or A15M_RS21750 | -
PDX5PSYN: pyridoxine 5-phosphate synthase | 3-Amino-2-oxopropyl phosphate + 1-deoxy-D-xylulose 5-phosphate => 2 H2O + H+ + Pyridoxine 5-phosphate + phosphate | cytosol | 2.6.99.2 | 1181752.3.2915.peg | -
PDX5PO: Pyridoxine 5-Phosphate Oxidase | O2 + Pyridoxine 5-phosphate => Hydrogen peroxide + Pyridoxal 5-phosphate | cytosol | 1.4.3.5 | 1181752.3.1909.peg | -
PYDXPP: Pyridoxal 5-Phosphate Phosphatase | H2O + Pyridoxal 5-phosphate => phosphate + Pyridoxal | cytosol | 3.1.3.74 | 1181752.3.1063_16.peg | -
PYDXK: Pyridoxal Kinase | ATP + Pyridoxal => ADP + H+ + Pyridoxal 5-phosphate | cytosol | 2.7.1.35 | 1181752.3.1907_11.peg or 1181752.3.2788_11.peg | -
PDX5PO2: pyridoxine 5-phosphate oxidase (anaerboic | NAD+ + Pyridoxine 5-phosphate => H+ + NADH + Pyridoxal 5-phosphate | cytosol | 1.4.3.5 | - | -
POTOR: 4-(phosphonooxy)threonine:NAD oxidoreductase | NAD+ + O-Phospho-4-hydroxy-L-threonine <=> 3-Amino-2-oxopropyl phosphate + CO2 + NADH | cytosol | - | WP_001059578.1 or A15M_RS18380 or A15M_RS21750 | -
PYDAMK: Pyridoxamine Kinase | ATP + Pyridoxamine => ADP + H+ + Pyridoxamine 5-phosphate | cytosol | 2.7.1.35 | (WP_001296097.1 or A15M_RS14105 or A15M_RS10025) or (A15M_RS21985 or WP_000241654.1) | -
PYAM5POr: Pyridoxamine 5-Phosphate Oxidase | H2O + O2 + Pyridoxamine 5-phosphate => Hydrogen peroxide + Ammonium + Pyridoxal 5-phosphate | cytosol | 1.4.3.5 | A15M_RS14095 | -
PYDXNK: Pyridoxine Kinase | ATP + Pyridoxine => ADP + H+ + Pyridoxine 5-phosphate | cytosol | 2.7.1.35 | (WP_001296097.1 or A15M_RS14105 or A15M_RS10025) or (WP_000241654.1 or A15M_RS21985) | -